Pseudomonas_SEED_model (YongNie-PKU/GSMM-models): Reactions with no subsystem (part 3 of 3)
Organism: an organism or community that the file does not name
535 reactions and 325 genes.

- (1-Hydroxycyclohexan-1-yl)acetyl-CoA <=> Acetyl-CoA + H+ + Cyclohexanone in the cytosol_0. (1-Hydroxycyclohexan-1-yl)acetyl-CoA cyclohexanone-lyase (EC 4.1.3.35), encoded by QKJ37199.1.
- Acetyl-CoA + Carboxybiotin-carboxyl-carrier protein => Malonyl-CoA + Holo-[carboxylase] in the cytosol_0. Acetyl-CoA:carbon-dioxide ligase (ADP-forming) (EC 6.4.1.2), encoded by QKJ35188.1 and QKJ37519.1.
- Malonyl-CoA + Anthranilate <=> CoA + N-Malonylanthranilate in the cytosol_0. Malonyl-CoA:anthranilate N-malonyltransferase (EC 2.3.1.113), encoded by QKJ37541.1.
- Malonyl-CoA + 3,4-Dichloroaniline <=> CoA + N-(3,4-Dichlorophenyl)-malonamate in the cytosol_0. Malonyl-CoA:3,4-dichloroaniline N-malonyltransferase (EC 2.3.1.114), encoded by QKJ35256.1.
- ATP + H2CO3 + Holo-[carboxylase] <=> ADP + Phosphate + H+ + Carboxybiotin-carboxyl-carrier protein in the cytosol_0. biotin-carboxyl-carrier-protein:carbon-dioxide ligase (ADP-forming) (EC 6.3.4.14), encoded by QKJ37979.1 and QKJ34053.1 and QKJ37980.1 and unknown gene.
- Acetyl-CoA + Chloramphenicol <=> CoA + Chloramphenicol 3-acetate in the cytosol_0. Acetyl-CoA:chloramphenicol O3-acetyltransferase (EC 2.3.1.28), encoded by QKJ38221.1.
- Citramalyl-CoA <=> H2O + Itaconyl-CoA in the cytosol_0. Citramalyl-CoA hydro-lyase (EC 4.2.1.56), encoded by QKJ35029.1.
- ATP + 1,2-Diisopentadecanoyl-sn-glycerol <=> ADP + 1,2-diisopentadecanoyl-sn-glycerol 3-phosphate in the cytosol_0. isopentadecanoyl-Diacylglycerol kinase (EC 2.7.1.107), encoded by QKJ37458.1.
- CTP + 1,2-diisopentadecanoyl-sn-glycerol 3-phosphate <=> PPi + H+ + CDP-1,2-diisopentadecanoylglycerol in the cytosol_0. isopentadecanoyl-phosphatidate cytidylyltransferase (EC 2.7.7.41), encoded by QKJ34148.1 or QKJ33494.1 or QKJ37529.1.
- L-Serine + CDP-1,2-diisopentadecanoylglycerol => CMP + 2 H+ + Diisopentadecanoylphosphatidylserine in the cytosol_0. isopentadecanoyl-CDPdiacylglycerol-serine O-phosphatidyltransferase (EC 2.7.8.8), encoded by QKJ37772.1 or QKJ36122.1.
- 2 H+ + Diisopentadecanoylphosphatidylserine <=> CO2 + Diisopentadecanoylphosphatidylethanolamine in the cytosol_0. isopentadecanoyl-phosphatidylserine decarboxylase (EC 4.1.1.65), encoded by QKJ38079.1.
- H2O + H+ + Biuret <=> CO2 + NH3 + Urea in the cytosol_0. Biuret amidohydrolase (EC 3.5.1.84), encoded by QKJ33447.1 or QKJ37351.1.
- Urea + Agmatine <=> 1,4-Diguanidinobutane + H2O in the cytosol_0. 1 4 diguanidinobutane amidinohydrolase (EC 3.5.3.20), encoded by ENSB:2Kj8KNlmc1jRyj9.
- H+ + Uracil 5-carboxylate <=> CO2 + Uracil in the cytosol_0. uracil 5 carboxylate carboxy lyase uracil forming (EC 4.1.1.66), encoded by QKJ35518.1.
- D-Ribose <=> D-Ribulose in the cytosol_0. D ribose aldose ketose isomerase (EC 5.3.1.20), encoded by QKJ35187.1.
- ATP + 1,2-Diacyl-sn-glycerol dioctadec-11-enoyl <=> ADP + 1,2-dioctadec-11-enoyl-sn-glycerol 3-phosphate in the cytosol_0. diacylglycerol kinase (n-C18:1) (EC 2.7.1.107), encoded by QKJ37458.1.
- CTP + 1,2-dioctadec-11-enoyl-sn-glycerol 3-phosphate <=> PPi + H+ + CDP-1,2-dioctadec-11-enoylglycerol in the cytosol_0. CDP-diacylglycerol synthetase (n-C18:1) (EC 2.7.7.41), encoded by QKJ37529.1 or QKJ34148.1 or QKJ33494.1.
- L-Serine + CDP-1,2-dioctadec-11-enoylglycerol => CMP + 2 H+ + phosphatidylserine dioctadec-11-enoyl in the cytosol_0. Phosphatidylserine syntase (n-C18:1) (EC 2.7.8.8), encoded by QKJ36122.1 or QKJ37772.1.
- 2 H+ + phosphatidylserine dioctadec-11-enoyl <=> CO2 + phosphatidylethanolamine dioctadec-11-enoyl in the cytosol_0. Phosphatidylserine decarboxylase (n-C18:1) (EC 4.1.1.65), encoded by QKJ38079.1.
- ATP + 1,2-Diacyl-sn-glycerol dihexadecanoyl <=> ADP + 1,2-dihexadecanoyl-sn-glycerol 3-phosphate in the cytosol_0. diacylglycerol kinase (n-C16:0) (EC 2.7.1.107), encoded by QKJ37458.1.
- CTP + 1,2-dihexadecanoyl-sn-glycerol 3-phosphate <=> PPi + H+ + CDP-1,2-dihexadecanoylglycerol in the cytosol_0. CDP-diacylglycerol synthetase (n-C16:0) (EC 2.7.7.41), encoded by QKJ37529.1 or QKJ34148.1 or QKJ33494.1.
- L-Serine + CDP-1,2-dihexadecanoylglycerol => CMP + 2 H+ + phosphatidylserine dihexadecanoyl in the cytosol_0. Phosphatidylserine syntase (n-C16:0) (EC 2.7.8.8), encoded by QKJ37772.1 or QKJ36122.1.
- 2 H+ + phosphatidylserine dihexadecanoyl <=> CO2 + phosphatidylethanolamine dihexadecanoyl in the cytosol_0. Phosphatidylserine decarboxylase (n-C16:0) (EC 4.1.1.65), encoded by QKJ38079.1.
- NADH + H+ + 14-methyl-trans-pentadec-2-enoyl-ACP => NAD + 14-methyl-pentadecanoyl-ACP in the cytosol_0. 14-methyl-trans-pentadec-2-enoyl-ACP:NAD+ oxidoreductase (A-specific) (EC 1.3.1.0), encoded by QKJ35804.1.
- ATP + NH3 + Undecaprenyl-diphospho-N-acetylmuramoyl-(N-acetylglucosamine)-L-alanyl-D-glutamyl-L-lysyl-D-alanyl-D-alanine => ADP + Phosphate + H+ + Undecaprenyl-diphospho-N-acetylmuramoyl-(N-acetylglucosamine)-L-alanyl-D-glutaminyl-L-lysyl-D-alanyl-D-alanine in the cytosol_0. Undecaprenyl-diphospho-N-acetylmuramoyl-(N-acetylglucosamine)- (EC 6.3.1.2), encoded by QKJ33836.1.
- NADH + H+ + 10-methyl-trans-undec-2-enoyl-ACP => NAD + 10-methyl-undecanoyl-ACP in the cytosol_0. 10-methyl-trans-undec-2-enoyl-ACP:NAD+ oxidoreductase (A-specific) (EC 1.3.1.0), encoded by QKJ35804.1.
- NADH + H+ + 6-methyl-trans-hept-2-enoyl-ACP => NAD + 6-methyl-heptanoyl-ACP in the cytosol_0. 6-methyl-trans-hept-2-enoyl-ACP:NAD+ oxidoreductase (A-specific) (EC 1.3.1.0), encoded by QKJ35804.1.
- H+ + dATP + GMP <=> GDP + dADP in the cytosol_0. guanylate kinase (GMP:dATP), encoded by QKJ33322.1.
- NAD + 5beta-Cholestane-3alpha,7alpha,26-triol <=> NADH + H+ + 3alpha,7alpha-Dihydroxy-5beta-cholestan-26-al in the cytosol_0. rxn03282 (EC 1.1.1.1), encoded by QKJ35751.1 or QKJ37292.1 or QKJ36313.1 or QKJ35032.1 or QKJ34031.1.
- NADH + H+ + (2E)-Octenoyl-CoA => NAD + Octanoyl-CoA in the cytosol_0. acyl-CoA dehydrogenase (octanoyl-CoA), encoded by QKJ36117.1.
- => RNA transcription in the cytosol_0. RNA transcription, encoded by unknown gene and QKJ33515.1 and unknown gene and QKJ34516.1 and QKJ34003.1 and QKJ34269.1 and QKJ34064.1 and unknown genes and QKJ34063.1 and QKJ36968.1 and unknown gene and QKJ34095.1.
- ADP + Phosphate + 3-Hydroxypropanoyl-CoA <=> ATP + CoA + H+ + Hydracrylic acid in the cytosol_0. rxn02260 (EC 3.1.2.4, 6.2.1.-), encoded by QKJ37166.1 or QKJ36114.1.
- O2 + 4 H+ + 4 Cytochrome c2+ <=> 2 H2O + 4 Cytochrome c3+ in the cytosol_0. Ferrocytochrome-c:oxygen oxidoreductase (EC 1.7.2.1, 1.9.3.1), encoded by QKJ33426.1 or QKJ33427.1 or QKJ33429.1.
- H2O + NAD + Aminoacetaldehyde => NADH + Glycine + 2 H+ in the cytosol_0. aldehyde dehydrogenase (aminoacetaldehyde, NAD), encoded by QKJ38241.1 or QKJ34173.1 or QKJ33307.1 or QKJ36252.1 or QKJ36309.1 or QKJ36314.1 or QKJ35757.1.
- H2O + Ala-Leu => L-Alanine + L-Leucine in the cytosol_0. aminopeptidase (EC 3.4.13.18), encoded by QKJ37535.1 or QKJ34511.1 or QKJ35824.1.
- Styrene oxide <=> alpha-Tolualdehyde in the cytosol_0. Styrene-oxide isomerase (EC 5.3.99.7), encoded by QKJ37992.1.
- H2O + 3',5'-Cyclic nucleotide <=> Nucleoside 5'-phosphate in the cytosol_0. 3',5'-Cyclic-nucleotide 5'-nucleotidohydrolase (EC 3.1.4.17), encoded by QKJ38090.1 or QKJ36047.1.
- Quinate + Feruloyl-CoA <=> CoA + O-Feruloylquinate in the cytosol_0. Feruloyl-CoA:quinate O-(hydroxycinnamoyl)transferase (EC 2.3.1.99), encoded by QKJ37448.1.
- NAD + Secondary alcohol <=> NADH + H+ + Ketone in the cytosol_0. Secondary_alcohol:NAD+ oxidoreductase (EC 1.1.1.1), encoded by QKJ34031.1 or QKJ35032.1 or QKJ37292.1 or QKJ36313.1 or QKJ35751.1.
- NADH + H+ + (2E)-Tetradecenoyl-CoA => NAD + Myristoyl-CoA in the cytosol_0. acyl-CoA dehydrogenase (tetradecanoyl-CoA), encoded by QKJ36117.1.
- ATP + CoA + fa12 => PPi + AMP + fa12coa in the cytosol_0. FACOAL170(anteiso) (EC 6.2.1.3), encoded by QKJ34627.1 or QKJ37355.1 or QKJ37356.1 or QKJ35701.1 or QKJ36222.1 or QKJ35456.1.
- => Protein biosynthesis in the cytosol_0. Protein biosynthesis, encoded by QKJ36684.1 and QKJ34071.1 and QKJ38054.1 and QKJ34096.1 and QKJ34078.1 and QKJ34088.1 and QKJ34615.1 and QKJ34073.1 and QKJ36598.1 and QKJ37843.1 and QKJ34076.1 and QKJ34323.1 and QKJ34005.1 and QKJ34072.1 and (QKJ34508.1 or QKJ36362.1) and QKJ34065.1 and QKJ34081.1 and QKJ34080.1 and QKJ37620.1 and QKJ37836.1 and QKJ35001.1 and QKJ38057.1 and QKJ37518.1 and QKJ34746.1 and QKJ37593.1 and QKJ36687.1 and QKJ34075.1 and QKJ34089.1 and (QKJ34631.1 or QKJ34324.1) and QKJ34060.1 and QKJ34273.1 and QKJ34087.1 and unknown gene and QKJ33310.1 and unknown gene and QKJ37534.1 and QKJ34082.1 and QKJ33309.1 and QKJ34091.1 and QKJ33514.1 and QKJ37571.1 and QKJ34083.1 and QKJ34679.1 and QKJ33505.1 and unknown gene and QKJ34077.1 and QKJ36706.1 and QKJ36683.1 and QKJ34086.1 and QKJ34202.1 and QKJ35172.1 and QKJ33446.1 and QKJ34093.1 and QKJ34094.1 and QKJ38179.1 and QKJ34074.1 and QKJ36686.1 and QKJ38181.1 and QKJ36685.1 and QKJ34069.1 and QKJ34052.1 and QKJ34085.1 and QKJ34430.1 and QKJ37842.1 and QKJ38056.1 and QKJ34435.1 and QKJ34079.1 and QKJ33506.1 and QKJ34325.1 and QKJ37596.1 and QKJ34084.1 and QKJ34061.1 and QKJ34066.1 and QKJ34070.1 and QKJ34434.1 and QKJ37839.1 and QKJ34092.1.
- ATP + Anthranilate <=> PPi + H+ + N-Adenylylanthranilate in the cytosol_0. ATP:anthranilate N-adenylyltransferase (EC 2.7.7.55), encoded by QKJ37536.1.
- ATP + 1,2-Diisohexadecanoyl-sn-glycerol <=> ADP + 1,2-diisohexadecanoyl-sn-glycerol 3-phosphate in the cytosol_0. isohexadecanoyl-Diacylglycerol kinase (EC 2.7.1.107), encoded by QKJ37458.1.
- CTP + 1,2-diisohexadecanoyl-sn-glycerol 3-phosphate <=> PPi + H+ + CDP-1,2-diisohexadecanoylglycerol in the cytosol_0. isohexadecanoyl-phosphatidate cytidylyltransferase (EC 2.7.7.41), encoded by QKJ34148.1 or QKJ33494.1 or QKJ37529.1.
- L-Serine + CDP-1,2-diisohexadecanoylglycerol => CMP + 2 H+ + Diisohexadecanoylphosphatidylserine in the cytosol_0. isohexadecanoyl-CDPdiacylglycerol-serine O-phosphatidyltransferase (EC 2.7.8.8), encoded by QKJ37772.1 or QKJ36122.1.
- 2 H+ + Diisohexadecanoylphosphatidylserine <=> CO2 + Diisohexadecanoylphosphatidylethanolamine in the cytosol_0. isohexadecanoyl-phosphatidylserine decarboxylase (EC 4.1.1.65), encoded by QKJ38079.1.
- H2O + 2-Acyl-sn-glycero-3-phosphoglycerol tetradec-7-enoyl => H+ + Glycerophosphoglycerol + tetradecenoate in the cytosol_0. Lysophospholipase L2 (2-acylglycerophosphoglycerol, n-C14:1) (EC 3.1.1.5), encoded by QKJ37357.1 or QKJ36062.1 or QKJ38259.1 or QKJ35450.1 or QKJ35643.1.
- NADH + H+ + (2E)-Hexadecenoyl-CoA => NAD + Palmitoyl-CoA in the cytosol_0. acyl-CoA dehydrogenase (hexadecanoyl-CoA), encoded by QKJ36117.1.
- H2O + Adenosine 3-5-bisphosphate => Phosphate + AMP in the cytosol_0. Adenosine 3 5 bisphosphate 3 phosphohydrolase (EC 3.1.3.7), encoded by QKJ33770.1.
- NADH + H+ + (2E)-Decenoyl-CoA => NAD + Decanoyl-CoA in the cytosol_0. acyl-CoA dehydrogenase (decanoyl-CoA), encoded by QKJ36117.1.
- UDP-glucosamine <=> UDP-galactosamine in the cytosol_0. UDPglucosamine 4-epimerase (EC 5.1.3.16), encoded by QKJ37039.1 or QKJ36928.1 or QKJ34112.1.
- dTDP-4-oxo-2,6-dideoxy-alpha-D-glucose <=> dTDP-4-oxo-2,6-dideoxy-L-glucose in the cytosol_0. dTDP 4 oxo 2 6 dideoxy D glucose 5 epimerase (EC 5.1.3.-), encoded by QKJ36938.1.
- H2O + O2 + L-Lysine <=> NH3 + H2O2 + 2-Aminoadipate 6-semialdehyde in the cytosol_0. L-lysine:oxygen 6-oxidoreductase (deaminating) (EC 1.4.3.20), encoded by QKJ36342.1.
- 45 UDPglucuronate + 45 UDP-N-acetyl-D-galactosamine <=> 45 UDP + 45 UMP + teichuronic acid (GlcA + GalNac, 45 repeating unit) in the cytosol_0. teichuronic acid (n=45), unlinked, GalNAc-GlcA repeated, encoded by unknown genes and QKJ38578.1.
- H2O + NAD + 2-Oxoaldehyde <=> NADH + 2 H+ + 2-Oxo acid in the cytosol_0. 2-Oxoaldehyde:NAD+ 2-oxidoreductase (EC 1.2.1.23), encoded by QKJ34317.1 or QKJ35832.1.
- ATP + Phycite <=> ADP + D-Erythritol 4-phosphate in the cytosol_0. ATP:erythritol 4-phosphotransferase (EC 2.7.1.27), encoded by QKJ34656.1.
- H2O + 5-Hydroxyisourate => CO2 + H+ + (R)-Allantoin in the cytosol_0. rxn04132, encoded by unknown gene.
- ATP + Viomycin <=> ADP + H+ + O-Phosphoviomycin in the cytosol_0. ATP:viomycin O-phosphotransferase (EC 2.7.1.103), encoded by QKJ37458.1.
- ATP + 1,2-Dianteisopentadecanoyl-sn-glycerol <=> ADP + 1,2-dianteisopentadecanoyl-sn-glycerol 3-phosphate in the cytosol_0. anteisopentadecanoyl-Diacylglycerol kinase (EC 2.7.1.107), encoded by QKJ37458.1.
- CTP + 1,2-dianteisopentadecanoyl-sn-glycerol 3-phosphate <=> PPi + H+ + CDP-1,2-dianteisopentadecanoylglycerol in the cytosol_0. anteisopentadecanoyl-phosphatidate cytidylyltransferase (EC 2.7.7.41), encoded by QKJ37529.1 or QKJ34148.1 or QKJ33494.1.
- L-Serine + CDP-1,2-dianteisopentadecanoylglycerol => CMP + 2 H+ + Dianteisopentadecanoylphosphatidylserine in the cytosol_0. anteisopentadecanoyl-CDPdiacylglycerol-serine O-phosphatidyltransferase (EC 2.7.8.8), encoded by QKJ36122.1 or QKJ37772.1.
- 2 H+ + Dianteisopentadecanoylphosphatidylserine <=> CO2 + Dianteisopentadecanoylphosphatidylethanolamine in the cytosol_0. anteisopentadecanoyl-phosphatidylserine decarboxylase (EC 4.1.1.65), encoded by QKJ38079.1.
- H2O + Se-Adenosylselenohomocysteine <=> Adenosine + Selenohomocysteine in the cytosol_0. Se-Adenosylselenohomocysteine hydrolase (EC 3.3.1.1), encoded by QKJ35245.1 or QKJ34102.1 or QKJ34887.1 or QKJ38595.1 or QKJ35317.1 or QKJ36586.1.
- D-mannose-6-phosphate <=> D-fructose-6-phosphate in the cytosol_0. D mannose 6 phosphate aldose ketose isomerase (EC 5.3.1.8), encoded by QKJ37137.1 or QKJ33585.1 or QKJ34472.1 or QKJ38031.1 or QKJ34827.1.
- ADP + D-fructose-6-phosphate <=> AMP + 2 H+ + D-fructose-1,6-bisphosphate in the cytosol_0. ADP:D-fructose-6-phosphate 1-phosphotransferase (EC 2.7.1.146), encoded by QKJ36695.1.
- ATP + D-Fructose <=> ADP + H+ + D-fructose-6-phosphate in the cytosol_0. ATP:D-fructose 6-phosphotransferase (EC 2.7.1.1, 2.7.1.4), encoded by QKJ35971.1.
- D-glucose-6-phosphate <=> D-fructose-6-phosphate in the cytosol_0. D glucose 6 phosphate aldose ketose isomerase (EC 5.3.1.9), encoded by QKJ37798.1.
- H2O + D-Fructose 2,6-bisphosphate <=> Phosphate + 2 H+ + D-fructose-6-phosphate in the cytosol_0. beta D fructose 2 6 bisphosphate 2 phosphohydrolase (EC 3.1.3.46), encoded by QKJ36894.1.
- H2O + 2-Acyl-sn-glycero-3-phosphoethanolamine tetradec-7-enoyl => H+ + Glycerophosphoethanolamine + tetradecenoate in the cytosol_0. Lysophospholipase L2 (2-acylglycerophosphoethanolamine, n-C14:1) (EC 3.1.1.5), encoded by QKJ38259.1 or QKJ36062.1 or QKJ35450.1 or QKJ37357.1 or QKJ35643.1.
- NAD + Diphthamide <=> H+ + Nicotinamide + EF-2 N-(ADP-D-ribosyl)diphthamide in the cytosol_0. NAD+:peptide-diphthamide N-(ADP-D-ribosyl)transferase (EC 2.4.2.36), encoded by QKJ34277.1.
- Protein L-cysteine + DNA containing 6-O-methylguanine <=> Protein S-methyl-L-cysteine + DNA containing guanine in the cytosol_0. DNA-6-O-methylguanine:protein-L-cysteine S-methyltransferase (EC 2.1.1.63), encoded by QKJ36878.1.
- ATP + DKH <=> ADP + H+ + DKHP in the cytosol_0. ATP:5-dehydro-2-deoxy-D-gluconate 6-phosphotransferase, encoded by QKJ36432.1 and QKJ36430.1.
- H2O + Maleimide <=> H+ + Maleamate in the cytosol_0. cyclic-imide amidohydrolase (decyclicizing) (EC 3.5.2.16), encoded by QKJ36444.1.
- ATP + CoA + fa1 => PPi + AMP + fa1coa in the cytosol_0. FACOAL140(ISO) (EC 6.2.1.3), encoded by QKJ37355.1 or QKJ34627.1 or QKJ35701.1 or QKJ37356.1 or QKJ35456.1 or QKJ36222.1.
- 2 DMAPP + Aspulvinone E <=> 2 PPi + 2 H+ + Aspulvinone H in the cytosol_0. Dimethylallyl-diphosphate:aspulvinone-E dimethylallyltransferase (EC 2.5.1.35), encoded by QKJ33657.1.
- CMP-N-acetylneuraminate + GM2 <=> CMP + H+ + GD2 in the cytosol_0. rxn06750 (EC 2.4.99.8), encoded by QKJ34135.1.
- H+ + Benzylpenicilloic acid <=> H2O + Penicillin G in the cytosol_0. rxn11599 (EC 3.5.2.6), encoded by QKJ35353.1 or QKJ35950.1.
- H+ + Malonate => CO2 + Acetate in the cytosol_0. malonate carboxy lyase biotin independentbiotin dependent (EC 4.1.1.88, 4.1.1.89), encoded by QKJ33869.1 and QKJ33865.1 and unknown gene and QKJ33867.1 and unknown genes and QKJ33868.1.
- NADH + H+ + 4-methyl-trans-pent-2-enoyl-ACP => NAD + 4-methyl-pentanoyl-ACP in the cytosol_0. 4-methyl-trans-pent-2-enoyl-ACP:NAD+ oxidoreductase (A-specific) (EC 1.3.1.0), encoded by QKJ35804.1.
- NADH + H+ + 12-methyl-trans-tridec-2-enoyl-ACP => NAD + 12-methyl-tridecanoyl-ACP in the cytosol_0. 12-methyl-trans-tridec-2-enoyl-ACP:NAD+ oxidoreductase (A-specific) (EC 1.3.1.0), encoded by QKJ35804.1.
- Protein serine <=> [Protein]-D-serine in the cytosol_0. [Protein]-L-serine epimerase (EC 5.1.1.16), encoded by QKJ37735.1.
- ATP + CoA + fa11 => PPi + AMP + fa11coa in the cytosol_0. FACOAL170(ISO) (EC 6.2.1.3), encoded by QKJ35456.1 or QKJ36222.1 or QKJ34627.1 or QKJ37355.1 or QKJ37356.1 or QKJ35701.1.
- ATP + DPG <=> ADP + Phosphate + H+ + cDPG in the cytosol_0. cyclic 2,3-diphosphoglycerate synthase (EC 4.6.1.-), encoded by QKJ37509.1.
- H2O + 6-Hydroxycyclohex-1-enecarbonyl-CoA <=> 2,6-Dihydroxycyclohexane-1-carboxyl-CoA in the cytosol_0. rxn03881 (EC 4.2.1.-), encoded by QKJ36155.1.
- CMP-N-acetylneuraminate + alpha-N-Acetylneuraminyl-2,3-beta-D-galactosyl-R <=> CMP + H+ + alpha-N-Acetylneuraminyl-2,8-alpha-N-acetylneuraminyl-2,3-beta-D- galactosyl-R in the cytosol_0. CMP N acetylneuraminate alpha N acetylneuraminyl 2 3 beta D galactoside alpha 2 8 N acetylneuraminyltransferase (EC 2.4.99.8), encoded by QKJ34135.1.
- H2O + H+ + L-2-Lysophosphatidylethanolamine => Glycerophosphoethanolamine + ocdca in the cytosol_0. Lysophospholipase L1 (2-acylglycerophosphoethanolamine, n-C18:0) (periplasm) (EC 3.1.1.5), encoded by QKJ35643.1 or QKJ38259.1 or QKJ36062.1 or QKJ35450.1 or QKJ37357.1.
- H2O + S-Methyl-3-phospho-1-thio-D-glycerate <=> Phosphate + H+ + S-Methyl-1-thio-D-glycerate in the cytosol_0. S-Methyl-3-phospho-1-thio-D-glycerate phosphohydrolase (EC 3.1.3.14), encoded by QKJ33416.1 or QKJ34033.1.
- 3-Lysolecithin <=> 2-Lysolecithin in the cytosol_0. Lysolecithin 2,3-acylmutase (EC 5.4.1.1), encoded by QKJ34266.1.
- ATP + CoA + fa3 => PPi + AMP + fa3coa in the cytosol_0. FACOAL150(ISO) (EC 6.2.1.3), encoded by QKJ36222.1 or QKJ35456.1 or QKJ37356.1 or QKJ35701.1 or QKJ34627.1 or QKJ37355.1.
- H2O + (9S,10S)-10-Hydroxy-9-(phosphonooxy)octadecanoate <=> Phosphate + H+ + (9S,10S)-9,10-Dihydroxyoctadecanoate in the cytosol_0. (9S,10S)-10-hydroxy-9-(phosphonooxy)octadecanoate phosphohydrolase (EC 3.1.3.76), encoded by QKJ36137.1.
- NAD + Dihydrolipoamide <=> NADH + H+ + Lipoamide in the cytosol_0. Dihydrolipoamide:NAD+ oxidoreductase (EC 1.8.1.4), encoded by QKJ36459.1 or QKJ33595.1 or QKJ34926.1.
- UDP-galactose + D-Galactosyl-1,4-beta-D-glucosyl-R <=> UDP + D-Galactosyl-1,3-beta-D-galactosyl-1,4-beta-D-glucosyl-R in the cytosol_0. UDPgalactose D galactosyl 1 4 beta D glucosyl R beta 1 3 galactosyltransferase (EC 2.4.1.179), encoded by QKJ37521.1.
- H2O + 2-tetradec-7-enoyl-sn-glycerol 3-phosphate => 2 H+ + Glycerol-3-phosphate + tetradecenoate in the cytosol_0. Lysophospholipase L2 (2-acylglycerophosphotidate, n-C14:1) (EC 3.1.1.5), encoded by QKJ35643.1 or QKJ37357.1 or QKJ36062.1 or QKJ38259.1 or QKJ35450.1.
- ATP + 1,2-Diacyl-sn-glycerol didodecanoyl <=> ADP + 1,2-didodecanoyl-sn-glycerol 3-phosphate in the cytosol_0. diacylglycerol kinase (n-C12:0) (EC 2.7.1.107), encoded by QKJ37458.1.
- CTP + 1,2-didodecanoyl-sn-glycerol 3-phosphate <=> PPi + H+ + CDP-1,2-didodecanoylglycerol in the cytosol_0. CDP-diacylglycerol synthetase (n-C12:0) (EC 2.7.7.41), encoded by QKJ34148.1 or QKJ33494.1 or QKJ37529.1.
- L-Serine + CDP-1,2-didodecanoylglycerol => CMP + 2 H+ + phosphatidylserine didodecanoyl in the cytosol_0. Phosphatidylserine syntase (n-C12:0) (EC 2.7.8.8), encoded by QKJ36122.1 or QKJ37772.1.
- 2 H+ + phosphatidylserine didodecanoyl <=> CO2 + phosphatidylethanolamine didodecanoyl in the cytosol_0. Phosphatidylserine decarboxylase (n-C12:0) (EC 4.1.1.65), encoded by QKJ38079.1.
- H+ + Tartrate => CO2 + Glycerate in the cytosol_0. R tartrate carboxy lyase D glycerate forming (EC 4.1.1.73), encoded by QKJ37200.1.
- NADH + H+ + 8-methyl-trans-non-2-enoyl-ACP => NAD + 8-methyl-nonanoyl-ACP in the cytosol_0. 8-methyl-trans-non-2-enoyl-ACP:NAD+ oxidoreductase (A-specific) (EC 1.3.1.0), encoded by QKJ35804.1.
- ATP + NH3 + Undecaprenyl-diphospho-N-acetylmuramoyl--N-acetylglucosamine-L-ala-D-glu-meso-2-6-diaminopimeloyl-D-ala-D-ala => ADP + Phosphate + H+ + Undecaprenyl-diphospho-N-acetylmuramoyl-(N-acetylglucosamine)-L-alanyl-D-glutaminyl-meso-2,6-diaminopimeloyl-D-alanyl-D-alanine in the cytosol_0. Undecaprenyl-diphospho-N-acetylmuramoyl-(N-acetylglucosamine)- (EC 6.3.1.2), encoded by QKJ33836.1.
- NADH + H+ + (2E)-Dodecenoyl-CoA => NAD + Lauroyl-CoA in the cytosol_0. acyl-CoA dehydrogenase (dodecanoyl-CoA), encoded by QKJ36117.1.
- AMP + Triphosphate <=> ADP + PPi in the cytosol_0. adenylate kinase (Inorganic triphosphate), encoded by QKJ37562.1.
- H2O + 5-Hydroxyisourate => CO2 + H+ + Allantoin in the cytosol_0. rxn04133, encoded by unknown gene.
- H2O + 2-Aminobut-2-enoate <=> NH3 + 2-Oxobutyrate in the cytosol_0. 2-Aminobut-2-enoate aminohydrolase (spontaneous) (EC 4.4.1.1, 4.4.1.11, 4.4.1.2), encoded by QKJ33746.1.
- NADH + H+ + Nitrous oxide => H2O + NAD + N2 in the cytosol_0. Nitrogen:(NAD) oxidoreductase (N2O-forming) (EC 1.7.99.6), encoded by QKJ35866.1.
- H2O + Acetamide => NH3 + Acetate in the cytosol_0. Acetamide amidohydrolase (EC 3.5.1.4), encoded by QKJ33998.1 or QKJ37615.1 or QKJ36654.1.
- H2O2 + trdrd => 2 H2O + trdox in the cytosol_0. hydrogen peroxide reductase (thioredoxin) (EC 1.11.1.-), encoded by QKJ38310.1 or QKJ34786.1 or QKJ36838.1 or QKJ38580.1.
- ATP + D-Arabinose <=> ADP + H+ + D-Arabinose5-phosphate in the cytosol_0. ATP:D-arabinose 5-phosphotransferase (EC 2.7.1.54), encoded by QKJ35027.1.
- NADP + Protein dithiol <=> NADPH + H+ + Protein disulfide in the cytosol_0. protein dithiol NADP plus oxidoreductase (EC 1.8.1.8), encoded by QKJ36837.1.
- H2O + Cystathionine => NH3 + Pyruvate + Homocysteine in the cytosol_0. Cystathionine L-homocysteine-lyase (deaminating) (EC 4.4.1.8), encoded by QKJ36042.1.
- NADP + H+ + Reducedferredoxin <=> NADPH + Oxidizedferredoxin in the cytosol_0. Ferredoxin:NADP+ oxidoreductase (EC 1.18.1.2), encoded by QKJ37456.1 or QKJ37869.1.
- NADH + H+ + trans-Octodec-2-enoyl-ACP => NAD + Octodecanoyl-ACP in the cytosol_0. trans-Octodec-2-enoyl-ACP:NAD+ oxidoreductase (A-specific) (EC 1.3.1.0), encoded by QKJ35804.1.
- ATP + 1,2-Diisotetradecanoyl-sn-glycerol <=> ADP + 1,2-diisotetradecanoyl-sn-glycerol 3-phosphate in the cytosol_0. isotetradecanoyl-Diacylglycerol kinase (EC 2.7.1.107), encoded by QKJ37458.1.
- CTP + 1,2-diisotetradecanoyl-sn-glycerol 3-phosphate <=> PPi + H+ + CDP-1,2-diisotetradecanoylglycerol in the cytosol_0. isotetradecanoyl-phosphatidate cytidylyltransferase (EC 2.7.7.41), encoded by QKJ37529.1 or QKJ34148.1 or QKJ33494.1.
- L-Serine + CDP-1,2-diisotetradecanoylglycerol => CMP + 2 H+ + Diisotetradecanoylphosphatidylserine in the cytosol_0. isotetradecanoyl-CDPdiacylglycerol-serine O-phosphatidyltransferase (EC 2.7.8.8), encoded by QKJ37772.1 or QKJ36122.1.
- 2 H+ + Diisotetradecanoylphosphatidylserine <=> CO2 + Diisotetradecanoylphosphatidylethanolamine in the cytosol_0. isotetradecanoyl-phosphatidylserine decarboxylase (EC 4.1.1.65), encoded by QKJ38079.1.
- CMP-N-acetylneuraminate + GM1 <=> CMP + H+ + GD1b in the cytosol_0. rxn06759 (EC 2.4.99.8), encoded by QKJ34135.1.
- H2O + Valeramide <=> NH3 + Valerate in the cytosol_0. Pentanamide amidohydrolase (EC 3.5.1.50), encoded by QKJ37174.1.
- H2O + 3-Hydroxyisobutyryl-CoA <=> CoA + 2 H+ + 3-Hydroxyisobutyrate in the cytosol_0. 3-Hydroxy-2-methylpropanoyl-CoA hydrolase (EC 3.1.2.4), encoded by QKJ37166.1 or QKJ36114.1.
- NAD + 3-Hydroxyisobutyrate <=> NADH + H+ + 3-Oxo-2-methylpropanoate in the cytosol_0. 3-Hydroxy-2-methylpropanoate:NAD+ oxidoreductase (EC 1.1.1.31), encoded by QKJ37924.1 or QKJ36755.1 or QKJ33761.1 or QKJ35047.1 or QKJ37924.1.
- NAD + CoA + 3-Oxo-2-methylpropanoate <=> NADH + CO2 + Propionyl-CoA in the cytosol_0. 2-Methyl-3-oxopropanoate:NAD+ oxidoreductase (CoA-propanoylating) (EC 1.2.1.27), encoded by QKJ37925.1.
- ATP + 1,2-Diacyl-sn-glycerol ditetradecanoyl <=> ADP + 1,2-ditetradecanoyl-sn-glycerol 3-phosphate in the cytosol_0. diacylglycerol kinase (n-C14:0) (EC 2.7.1.107), encoded by QKJ37458.1.
- CTP + 1,2-ditetradecanoyl-sn-glycerol 3-phosphate <=> PPi + H+ + CDP-1,2-ditetradecanoylglycerol in the cytosol_0. CDP-diacylglycerol synthetase (n-C14:0) (EC 2.7.7.41), encoded by QKJ34148.1 or QKJ33494.1 or QKJ37529.1.
- L-Serine + CDP-1,2-ditetradecanoylglycerol => CMP + 2 H+ + phosphatidylserine ditetradecanoyl in the cytosol_0. Phosphatidylserine syntase (n-C14:0) (EC 2.7.8.8), encoded by QKJ37772.1 or QKJ36122.1.
- 2 H+ + phosphatidylserine ditetradecanoyl <=> CO2 + phosphatidylethanolamine ditetradecanoyl in the cytosol_0. Phosphatidylserine decarboxylase (n-C14:0) (EC 4.1.1.65), encoded by QKJ38079.1.
- Maltose + Maltohexaose <=> D-Glucose + Maltoheptaose in the cytosol_0. Amylomaltase (maltohexaose) (EC 2.4.1.25), encoded by QKJ36199.1.
- 2 H+ + 2 Glucose-1-phosphate <=> D-Glucose + D-glucose-1,6-biphosphate in the cytosol_0. D-Glucose-1-phosphate:D-glucose-1-phosphate 6-phosphotransferase (EC 2.7.1.41), encoded by QKJ35429.1.
- D-Glucose <=> D-Fructose in the cytosol_0. D glucose aldose ketose isomerase (EC 5.3.1.5), encoded by QKJ36411.1 or QKJ37798.1.
- NAD + 4-(Phosphonooxy)-threonine <=> NADH + CO2 + 3-Amino-2-oxopropyl phosphate in the cytosol_0. 4-(phosphonooxy)threonine:NAD oxidoreductase (EC 1.1.1.262), encoded by QKJ34018.1.
- ATP + 1,2-Diacyl-sn-glycerol dihexadec-9-enoyl <=> ADP + 1,2-dihexadec-9-enoyl-sn-glycerol 3-phosphate in the cytosol_0. diacylglycerol kinase (n-C16:1) (EC 2.7.1.107), encoded by QKJ37458.1.
- CTP + 1,2-dihexadec-9-enoyl-sn-glycerol 3-phosphate <=> PPi + H+ + CDP-1,2-dihexadec-9-enoylglycerol in the cytosol_0. CDP-diacylglycerol synthetase (n-C16:1) (EC 2.7.7.41), encoded by QKJ34148.1 or QKJ33494.1 or QKJ37529.1.
- L-Serine + CDP-1,2-dihexadec-9-enoylglycerol => CMP + 2 H+ + phosphatidylserine dihexadec-9-enoyl in the cytosol_0. Phosphatidylserine syntase (n-C16:1) (EC 2.7.8.8), encoded by QKJ36122.1 or QKJ37772.1.
- 2 H+ + phosphatidylserine dihexadec-9-enoyl <=> CO2 + phosphatidylethanolamine dihexadec-9enoyl in the cytosol_0. Phosphatidylserine decarboxylase (n-C16:1) (EC 4.1.1.65), encoded by QKJ38079.1.
- O2 + 2 2-Octaprenylphenol => 2 2-Octaprenyl-6-hydroxyphenol in the cytosol_0. 2-octaprenylphenol hydroxylase, encoded by unknown gene.
- 2-C-methyl-D-erythritol2-4-cyclodiphosphate + NADH + H+ => NAD + 1-Hydroxy-2-methyl-2-butenyl 4-diphosphate + H2O in the cytosol_0. 2C methyl D erythritol 2 4 cyclodiphosphate dehydratase, encoded by unknown gene.
- Isopentenyldiphosphate + all-trans-Hexaprenyl diphosphate => H+ + all-trans-Heptaprenyl diphosphate + PPi in the cytosol_0. trans-hexaprenyltranstransferase (EC 2.5.1.-, 2.5.1.30), encoded by unknown gene.
- O2 + 2-Octaprenyl-6-methoxyphenol => 2-Octaprenyl-6-methoxy-1,4-benzoquinone + H2O in the cytosol_0. 2-octaprenyl-6-methoxyphenol hydroxylase, encoded by unknown gene.
- heptosyl-heptosyl-kdo2-lipidA + ATP => ADP + 4 H+ + phospho-heptosyl-heptosyl-kdo2-lipidA in the cytosol_0. LPS heptose kinase I (LPS core synthesis), encoded by unknown gene.
- phospho-heptosyl-heptosyl-kdo2-lipidA + ADP-L-glycero-D-manno-heptose => ADP + heptosyl-phospho-heptosyl-heptosyl-kdo2-lipidA in the cytosol_0. heptosyltransferase III (LPS core synthesis), encoded by unknown gene.
- ATP + heptosyl-phospho-heptosyl-heptosyl-kdo2-lipidA => phospho-heptosyl-phospho-heptosyl-heptosyl-kdo2-lipidA + ADP + H+ in the cytosol_0. LPS heptose kinase II (LPS core synthesis), encoded by unknown gene.
- CMP-KDO + phospho-heptosyl-phospho-heptosyl-heptosyl-kdo2-lipidA => kdo-phospho-heptosyl-phospho-heptosyl-heptosyl-kdo2-lipidA + CMP + H+ in the cytosol_0. 3-deoxy-D-manno-octulosonic acid transferase III (LPS core biosynthesis), encoded by unknown gene.
- kdo-phospho-heptosyl-phospho-heptosyl-heptosyl-kdo2-lipidA + 4 H+ + dTDP-rhamnose => inner core oligosaccharide lipid A + dTDP in the cytosol_0. rhamnosyltransferase I (LPS core biosynthesis), encoded by unknown gene.
- UDP-glucose + inner core oligosaccharide lipid A <=> UDP + 4 H+ + glucosyl-inner core oligosaccharide lipid A in the cytosol_0. glucosyltransferase I (LPS core synthesis), encoded by QKJ38115.1.
- UDP-glucose + glucosyl-inner core oligosaccharide lipid A => galactosyl-glucosyl-inner core oligosaccharide lipid A + UDP in the cytosol_0. galactosyltransferase I (LPS core synthesis), encoded by unknown gene.
- galactosyl-glucosyl-inner core oligosaccharide lipid A + UDP-glucose => glucosyl-galactosyl-glucosyl-inner core oligosaccharide lipid A + UDP in the cytosol_0. glucosyltransferase II (LPS core synthesis), encoded by unknown gene.
- UDP-glucose + glucosyl-galactosyl-glucosyl-inner core oligosaccharide lipid A => UDP + glucosyl-glucosyl-galactosyl-glucosyl-inner core oligosaccharide lipid A in the cytosol_0. glucosyltransferase III (LPS core synthesis), encoded by unknown gene.
- ADP-L-glycero-D-manno-heptose + glucosyl-glucosyl-galactosyl-glucosyl-inner core oligosaccharide lipid A => ADP + core oligosaccharide lipid A in the cytosol_0. heptosyltransferase IV (LPS core synthesis), encoded by unknown gene.
- Glycine <=> in the extracellular_0. EX_cpd00033_b, no gene assigned.
- ARSENOBETAINE <=> in the extracellular_0. EX_cpd11597_b, no gene assigned.
- Cbl <=> in the extracellular_0. EX_cpd00635_b, no gene assigned.
- L-Glutamate <=> in the extracellular_0. EX_cpd00023_b, no gene assigned.
- hexanesulfonate <=> in the extracellular_0. EX_cpd11578_b, no gene assigned.
- GABA <=> in the extracellular_0. EX_cpd00281_b, no gene assigned.
- ethanesulfonate <=> in the extracellular_0. EX_cpd11579_b, no gene assigned.
- Taurine <=> in the extracellular_0. EX_cpd00210_b, no gene assigned.
- D-Serine <=> in the extracellular_0. EX_cpd00550_b, no gene assigned.
- XAN <=> in the extracellular_0. EX_cpd00309_b, no gene assigned.
- L-Aspartate <=> in the extracellular_0. EX_cpd00041_b, no gene assigned.
- Isethionate <=> in the extracellular_0. EX_cpd03048_b, no gene assigned.
- butanesulfonate <=> in the extracellular_0. EX_cpd11596_b, no gene assigned.
- L-Cysteate <=> in the extracellular_0. EX_cpd00395_b, no gene assigned.
- MOPS <=> in the extracellular_0. EX_cpd11575_b, no gene assigned.
- Sulfoacetate <=> in the extracellular_0. EX_cpd09878_b, no gene assigned.
- methanesulfonate <=> in the extracellular_0. EX_cpd08023_b, no gene assigned.
- Folate <=> in the extracellular_0. EX_cpd00393_b, no gene assigned.
- Cyanate + H2O => Carbamate in the cytosol_0. carbamate hydro-lyase (EC 4.2.1.104), encoded by ENSB:SGgKhf111nUPQRI.
- RCH2NH2 + H2O + O2 + H+ <=> NH3 + H2O2 + RCHO in the cytosol_0. RCH2NH2:oxygen oxidoreductase(deaminating)(flavin-containing) (EC 1.4.3.21, 1.4.3.4), encoded by ENSB:UwK81Lkc1022qHr.
- L-Lactate + Ubiquinone-8 => Pyruvate + Ubiquinol-8 in the cytosol_0. lactate oxidation (EC 1.1.2.3), encoded by ENSB:gc2kZB780rQXMEZ.
- alpha-D-Hexose 1-phosphate <=> alpha-D-Hexose 6-phosphate in the cytosol_0. alpha-D-Hexose 1-phosphate 1,6-phosphomutase (EC 5.4.2.2), encoded by ENSB:5rOzLqYURqNcGlU.
- Gibberellin + UDP-glucose <=> Gibberellin 2-O-beta-D-glucoside + UDP in the cytosol_0. UDPglucose:gibberellin 2-O-beta-D-glucosyltransferase (EC 2.4.1.176), encoded by ENSB:v9o1qCjU7zvujFK.
- H+ + ABEE <=> Aniline + CO2 in the cytosol_0. 4-Aminobenzoate carboxy-lyase (EC 4.1.1.24), encoded by ENSB:NdWEFlOrbY1qKtw.
- H+ + Anthranilate <=> CO2 + Aniline in the cytosol_0. 2-Aminobenzoate carboxy-lyase (EC 4.1.1.24), encoded by ENSB:NdWEFlOrbY1qKtw.
- NADH + FAD + 2 H+ <=> NAD + FADH2 in the cytosol_0. FADH2 NAD plus oxidoreductase (EC 1.5.1.37), encoded by ENSB:7lyc46WNxpwMzH6.
- O2 + 2 Isobutyryl-CoA => 2 H2O + 2 Methacrylyl-CoA in the cytosol_0. 2-Methylpropanoyl-CoA:oxygen 2,3-oxidoreductase (EC 1.3.99.2), encoded by ENSB:0m61Ii_1JDaLjw1.
- Aryl dialkyl phosphate + H2O <=> Dialkyl phosphate + H+ + Phenol in the cytosol_0. rxn11584 (EC 3.1.8.1), encoded by ENSB:PV49nrVXmcGaQjQ.
- ADPglucose + glycogen(n-1) <=> ADP + Glycogen in the cytosol_0. glycogen synthase (ADPGlc) (EC 2.4.1.21), encoded by QKJ36197.1.
- Phosphate + Glycogen <=> Glucose-1-phosphate + glycogen(n-1) in the cytosol_0. 1 4 alpha glucan branching enzyme, encoded by QKJ33841.1.